One subsystem of EMBL GEMs Clostridium saccharolyticum WM1, a genome-scale metabolic model of Clostridium saccharolyticum WM1: 10 reactions and 13 genes.
The model file names no subsystems; reactions are grouped by the subsystem or pathway that their identifiers have in BiGG, VMH, KEGG or MetaCyc, so a group may be only a fragment of its pathway.

- Acetate + ATP <-> Acetyl phosphate + ADP in the cytosol. Acetate kinase (EC 2.7.2.15), encoded by WP_013272563.1.
- Acetyl-CoA + Phosphate <-> Acetyl phosphate + Coenzyme A in the cytosol. Phosphotransacetylase (EC 2.3.1.8), encoded by WP_013272536.1.
- Acetol + H+ + Nicotinamide adenine dinucleotide phosphate - reduced -> (S)-Propane-1,2-diol + Nicotinamide adenine dinucleotide phosphate in the cytosol. Aldose reductase (acetol), no gene assigned.
- D-Lactate + Nicotinamide adenine dinucleotide <-> H+ + Nicotinamide adenine dinucleotide - reduced + Pyruvate in the cytosol. D-lactate dehydrogenase (EC 1.1.1.28), encoded by WP_013272238.1.
- Coenzyme A + Pyruvate -> Acetyl-CoA + Formate in the cytosol. Pyruvate formate lyase (EC 2.3.1.54), encoded by WP_013271053.1 or (WP_013271050.1 and WP_013271053.1) or (WP_013274581.1 and WP_013274582.1).
- Acetaldehyde + Coenzyme A + Nicotinamide adenine dinucleotide <-> Acetyl-CoA + H+ + Nicotinamide adenine dinucleotide - reduced in the cytosol. Acetaldehyde dehydrogenase (acetylating) (EC 1.2.1.10), encoded by WP_013274571.1 or WP_013274835.1.
- Acetate + Succinyl-CoA <-> Acetyl-CoA + Succinate in the cytosol. Succinyl-CoA:acetate CoA transferase (EC 2.8.3.18), no gene assigned.
- H+ + Oxaloacetate -> CO2 + Pyruvate in the cytosol. Oxaloacetate decarboxylase (EC 4.1.1.3), encoded by WP_013272026.1 or (WP_013272025.1 and WP_013272026.1).
- Acetaldehyde + H+ + Nicotinamide adenine dinucleotide - reduced -> Ethanol + Nicotinamide adenine dinucleotide in the cytosol. Alcohol dehydrogenase  reverse rxn  acetaldehyde   ethanol (EC 1.1.1.71), encoded by WP_013272502.1.
- Ethanol + Nicotinamide adenine dinucleotide <-> Acetaldehyde + H+ + Nicotinamide adenine dinucleotide - reduced in the cytosol. Alcohol dehydrogenase (ethanol) (EC 1.1.1.71), encoded by WP_013272502.1 or WP_013274578.1 or WP_013274835.1.

Subsystem: Pyruvate metabolism